BiGGr 562_63090: Folate Metabolism
Organism: Escherichia coli (genome 562.63090)
7 reactions and 8 genes.
The model file names no subsystems; reactions are grouped by the subsystem or pathway that their identifiers have in BiGG, VMH, KEGG or MetaCyc, so a group may be only a fragment of its pathway.

1. Glycolaldehyde dehydrogenase, EC 1.2.1.21
   (Z)-1,2-ethenediol + water + NAD(1-) -> glycolate + 2 hydron + NADH(2-)  (cytosol)
   Genes: GHDALGHK_01138

2. methenyltetrahydrofolate cyclohydrolase, EC 1.5.1.15, 3.5.4.9
   water + (6R)-5,10-methenyltetrahydrofolate <-> (6R)-10-formyltetrahydrofolate(2-) + hydron  (cytosol)
   Genes: GHDALGHK_02024

3. formyltetrahydrofolate deformylase, EC 3.5.1.10
   (6R)-10-formyltetrahydrofolate(2-) + water -> formate + hydron + (6S)-5,6,7,8-tetrahydrofolate(2-)  (cytosol)
   Genes: GHDALGHK_01264

4. formate-tetrahydrofolate ligase, EC 6.3.4.3
   ATP(4-) + formate + (6S)-5,6,7,8-tetrahydrofolate(2-) -> (6R)-10-formyltetrahydrofolate(2-) + ADP(3-) + hydrogenphosphate  (cytosol)

5. Glycine Cleavage System, EC 1.4.4.2, 1.8.1.4, 2.1.2.10
   glycine + NAD(1-) + (6S)-5,6,7,8-tetrahydrofolate(2-) -> carbon dioxide + (6R)-5,10-methylenetetrahydrofolate(2-) + NADH(2-) + ammonium  (cytosol)
   Genes: GHDALGHK_04207 and GHDALGHK_04208 and GHDALGHK_02461 and GHDALGHK_04206

6. methylenetetrahydrofolate dehydrogenase (NADP), EC 1.5.1.5
   (6R)-5,10-methylenetetrahydrofolate(2-) + NADP(3-) <-> (6R)-5,10-methenyltetrahydrofolate + NADPH(4-)  (cytosol)
   Genes: GHDALGHK_02024

7. Aminomethyltransferase, EC 2.1.2.10
   water + (6R)-5,10-methenyltetrahydrofolate -> (6S)-5-formyltetrahydrofolate(2-) + hydron  (cytosol)
   Genes: GHDALGHK_00041